Drug metabolism in Bacillus cereus BMG1 7
Subsystem of AGORA2 Bacillus cereus BMG1 7, a genome-scale metabolic model of Bacillus cereus BMG1 7, version 2.01. It holds 8 reactions and 9 genes.

- 5-Aminosalicylic Acid (Mesalamine) + Acetyl-CoA => N-Acetyl-5-Aminosalicylic Acid + CoA in the cytosol. 5-aminosalicylic acid acetylation, encoded by 1053196.3.1794_48.peg or 1053196.3.4924_48.peg.
- O2 [extracellular space] + R788 (Fostamatinib) [extracellular space] => CO2 [extracellular space] + H+ [cytosol] + phosphate [cytosol] + R406 [extracellular space]. Glycerone Phosphate Phosphohydrolase (Fostamatinib), encoded by 1053196.3.3184.peg or 1053196.3.876.peg.
- Chloramphenicol + H+ + NADPH <=> H2O + NADP+ + Nitrosochloramphenicol in the cytosol. Chloramphenicol Microbiota nitroreduction, encoded by 1053196.3.1938.peg or 1053196.3.3231.peg.
- Clonazepam + 3 H+ + 3 NADPH <=> 7-Aminoclonazepam + 2 H2O + 3 NADP+ in the cytosol. Clonazepam Microbiota nitroreduction, encoded by 1053196.3.1938.peg or 1053196.3.3231.peg.
- Gemcitabine + H2O + H+ => 2,2-Difluorodeoxyuridine + Ammonium in the cytosol. Cytidine Deaminase (Gemcitabine), encoded by 1053196.3.2191.peg or 1053196.3.923.peg.
- 5-Fluorocytosine + H2O + H+ => 5-Fluorouracil + Ammonium in the cytosol. Cytosine Deaminase (5-Fluorocytosine), encoded by 1053196.3.733.peg.
- Acetyl-CoA + Isoniazid <=> N-Acetylisoniazid + CoA in the cytosol. 5-aminosalicylic acid acetylation, encoded by 1053196.3.1794_48.peg or 1053196.3.4924_48.peg.
- 3 H+ + 3 NADPH + Nitrazepam, Benzalin, Neozepam <=> 7-Amino Nitrozepam + 2 H2O + 3 NADP+ in the cytosol. Nitrazepam Microbiota nitroreduction, encoded by 1053196.3.1938.peg or 1053196.3.3231.peg.